Metabolic pathways - Klebsiella pneumoniae 30660/NJST258_1 (part 3 of 11)
KEGG pathway kpa01100
Organism: Klebsiella pneumoniae 30660/NJST258_1 (Prokaryotes > Bacteria > Enterobacteria > Klebsiella)
Genes are placed on KEGG's reference pathway by orthology. The organism may not use every step.

Cobalamin biosynthesis, cobyrinate a,c-diamide => cobalamin (module M00122, complete in this genome)
5) Adenosyl cobinamide phosphate <=> Adenosine-GDP-cobinamide. Adenosyl cobinamide phosphate + GTP <=> Adenosine-GDP-cobinamide + Diphosphate (R05222, EC 2.7.7.62). Catalysed by adenosylcobinamide kinase / adenosylcobinamide-phosphate guanylyltransferase: KPNJ1_01063.
6) New starting compound: Dimethylbenzimidazole <=> N1-(5-Phospho-alpha-D-ribosyl)-5,6-dimethylbenzimidazole. Nicotinate D-ribonucleotide + Dimethylbenzimidazole <=> Nicotinate + N1-(5-Phospho-alpha-D-ribosyl)-5,6-dimethylbenzimidazole + H+ (R04148, EC 2.4.2.21). Catalysed by nicotinate-nucleotide--dimethylbenzimidazole phosphoribosyltransferase: KPNJ1_01064, KPNJ1_01913.
7) N1-(5-Phospho-alpha-D-ribosyl)-5,6-dimethylbenzimidazole <=> alpha-Ribazole. N1-(5-Phospho-alpha-D-ribosyl)-5,6-dimethylbenzimidazole + H2O <=> alpha-Ribazole + Orthophosphate (R04594, EC 3.1.3.73). Catalysed by alpha-ribazole phosphatase: KPNJ1_03908.
8) Adenosine-GDP-cobinamide + alpha-Ribazole <=> Cobamide coenzyme. Cobamide coenzyme + GMP <=> Adenosine-GDP-cobinamide + alpha-Ribazole (R05223, EC 2.7.8.26). Catalysed by adenosylcobinamide-GDP ribazoletransferase: KPNJ1_01912.

Pimeloyl-ACP biosynthesis, BioC-BioH pathway, malonyl-ACP => pimeloyl-ACP (module M00572, complete in this genome)
1) Malonyl-[acyl-carrier protein] <=> Malonyl-[acp] methyl ester. S-Adenosyl-L-methionine + Malonyl-[acyl-carrier protein] <=> S-Adenosyl-L-homocysteine + Malonyl-[acp] methyl ester (R09543, EC 2.1.1.197). Catalysed by malonyl-CoA O-methyltransferase: KPNJ1_03786.
2) Malonyl-[acp] methyl ester <=> 3-Ketoglutaryl-[acp] methyl ester. Malonyl-[acp] methyl ester + Malonyl-[acyl-carrier protein] <=> 3-Ketoglutaryl-[acp] methyl ester + CO2 + Acyl-carrier protein (R10115, EC 2.3.1.179, 2.3.1.41). Catalysed by 3-oxoacyl-[acyl-carrier-protein] synthase I: KPNJ1_01625; 3-oxoacyl-[acyl-carrier-protein] synthase II: KPNJ1_02715, KPNJ1_03433.
3) 3-Ketoglutaryl-[acp] methyl ester <=> 3-Hydroxyglutaryl-[acp] methyl ester. 3-Ketoglutaryl-[acp] methyl ester + NADPH + H+ <=> 3-Hydroxyglutaryl-[acp] methyl ester + NADP+ (R10116, EC 1.1.1.100). Catalysed by 3-oxoacyl-[acyl-carrier protein] reductase: KPNJ1_02791, KPNJ1_03435, KPNJ1_03962, KPNJ1_04457.
4) 3-Hydroxyglutaryl-[acp] methyl ester <=> Enoylglutaryl-[acp] methyl ester. 3-Hydroxyglutaryl-[acp] methyl ester <=> Enoylglutaryl-[acp] methyl ester + H2O (R10117, EC 4.2.1.59). Catalysed by 3-hydroxyacyl-[acyl-carrier-protein] dehydratase: KPNJ1_04527.
5) Enoylglutaryl-[acp] methyl ester <=> Glutaryl-[acp] methyl ester. Enoylglutaryl-[acp] methyl ester + NADPH + H+ <=> Glutaryl-[acp] methyl ester + NADP+ (R10118, EC 1.3.1.10). Catalysed by enoyl-[acyl-carrier protein] reductase I: KPNJ1_03215.
6) Glutaryl-[acp] methyl ester <=> 3-Ketopimeloyl-[acp] methyl ester. Glutaryl-[acp] methyl ester + Malonyl-[acyl-carrier protein] <=> 3-Ketopimeloyl-[acp] methyl ester + CO2 + Acyl-carrier protein (R10119, EC 2.3.1.179, 2.3.1.41). Catalysed by 3-oxoacyl-[acyl-carrier-protein] synthase I: KPNJ1_01625; 3-oxoacyl-[acyl-carrier-protein] synthase II: KPNJ1_02715, KPNJ1_03433.
7) 3-Ketopimeloyl-[acp] methyl ester <=> 3-Hydroxypimeloyl-[acp] methyl ester. 3-Ketopimeloyl-[acp] methyl ester + NADPH + H+ <=> 3-Hydroxypimeloyl-[acp] methyl ester + NADP+ (R10120, EC 1.1.1.100). Catalysed by 3-oxoacyl-[acyl-carrier protein] reductase: KPNJ1_02791, KPNJ1_03435, KPNJ1_03962, KPNJ1_04457.
8) 3-Hydroxypimeloyl-[acp] methyl ester <=> Enoylpimeloyl-[acp] methyl ester. 3-Hydroxypimeloyl-[acp] methyl ester <=> Enoylpimeloyl-[acp] methyl ester + H2O (R10121, EC 4.2.1.59). Catalysed by 3-hydroxyacyl-[acyl-carrier-protein] dehydratase: KPNJ1_04527.
9) Enoylpimeloyl-[acp] methyl ester <=> Pimeloyl-[acyl-carrier protein] methyl ester. Enoylpimeloyl-[acp] methyl ester + NADPH + H+ <=> Pimeloyl-[acyl-carrier protein] methyl ester + NADP+ (R10122, EC 1.3.1.10). Catalysed by enoyl-[acyl-carrier protein] reductase I: KPNJ1_03215.
10) Pimeloyl-[acyl-carrier protein] methyl ester <=> Pimeloyl-[acyl-carrier protein]. Pimeloyl-[acyl-carrier protein] methyl ester + H2O <=> Pimeloyl-[acyl-carrier protein] + Methanol (R09725, EC 3.1.1.85). Catalysed by pimeloyl-[acyl-carrier protein] methyl ester esterase: KPNJ1_00351.

Riboflavin biosynthesis, plants and bacteria, GTP => riboflavin/FMN/FAD (module M00125, complete in this genome)
1) GTP <=> 2,5-Diamino-6-(5-phospho-D-ribosylamino)pyrimidin-4(3H)-one. GTP + 4 H2O <=> Formate + 2,5-Diamino-6-(5-phospho-D-ribosylamino)pyrimidin-4(3H)-one + 2 Orthophosphate (R00425, EC 3.5.4.25). Catalysed by GTP cyclohydrolase II: KPNJ1_03227.
2) 2,5-Diamino-6-(5-phospho-D-ribosylamino)pyrimidin-4(3H)-one <=> 5-Amino-6-(5'-phosphoribosylamino)uracil. 2,5-Diamino-6-(5-phospho-D-ribosylamino)pyrimidin-4(3H)-one + H2O <=> 5-Amino-6-(5'-phosphoribosylamino)uracil + Ammonia (R03459, EC 3.5.4.26). Catalysed by diaminohydroxyphosphoribosylaminopyrimidine deaminase / 5-amino-6-(5-phosphoribosylamino)uracil reductase: KPNJ1_04328.
3) 5-Amino-6-(5'-phosphoribosylamino)uracil <=> 5-Amino-6-(5'-phospho-D-ribitylamino)uracil. 5-Amino-6-(5'-phospho-D-ribitylamino)uracil + NADP+ <=> 5-Amino-6-(5'-phosphoribosylamino)uracil + NADPH + H+ (R03458, EC 1.1.1.193). Catalysed by diaminohydroxyphosphoribosylaminopyrimidine deaminase / 5-amino-6-(5-phosphoribosylamino)uracil reductase: KPNJ1_04328.
4) 5-Amino-6-(5'-phospho-D-ribitylamino)uracil <=> 5-Amino-6-(1-D-ribitylamino)uracil. 5-Amino-6-(5'-phospho-D-ribitylamino)uracil + H2O <=> 5-Amino-6-(1-D-ribitylamino)uracil + Orthophosphate (R07280, EC 3.1.3.104). Catalysed by FMN hydrolase / 5-amino-6-(5-phospho-D-ribitylamino)uracil phosphatase: KPNJ1_03699; FMN hydrolase / 5-amino-6-(5-phospho-D-ribitylamino)uracil phosphatase: KPNJ1_05285.
5) New starting compound: D-Ribulose 5-phosphate <=> L-3,4-Dihydroxybutan-2-one 4-phosphate. D-Ribulose 5-phosphate <=> L-3,4-Dihydroxybutan-2-one 4-phosphate + Formate (R07281, EC 4.1.99.12). Catalysed by 3,4-dihydroxy 2-butanone 4-phosphate synthase: KPNJ1_00714.
6) 5-Amino-6-(1-D-ribitylamino)uracil + L-3,4-Dihydroxybutan-2-one 4-phosphate <=> 6,7-Dimethyl-8-(D-ribityl)lumazine. 5-Amino-6-(1-D-ribitylamino)uracil + L-3,4-Dihydroxybutan-2-one 4-phosphate <=> 6,7-Dimethyl-8-(D-ribityl)lumazine + 2 H2O + Orthophosphate (R04457, EC 2.5.1.78). Catalysed by 6,7-dimethyl-8-ribityllumazine synthase: KPNJ1_04327.
7) 6,7-Dimethyl-8-(D-ribityl)lumazine <=> Riboflavin. 2 6,7-Dimethyl-8-(D-ribityl)lumazine <=> Riboflavin + 5-Amino-6-(1-D-ribitylamino)uracil (R00066, EC 2.5.1.9). Catalysed by riboflavin synthase: KPNJ1_02468.
8) Riboflavin <=> FMN. ATP + Riboflavin <=> ADP + FMN (R00549, EC 2.7.1.26). Catalysed by riboflavin kinase / FMN adenylyltransferase: KPNJ1_04725.
9) FMN <=> FAD. ATP + FMN <=> Diphosphate + FAD (R00161, EC 2.7.7.2). Catalysed by riboflavin kinase / FMN adenylyltransferase: KPNJ1_04725.

Menaquinone biosynthesis, chorismate (+ polyprenyl-PP) => menaquinol (module M00116, complete in this genome)
1) Chorismate <=> Isochorismate (R01717, EC 5.4.4.2). Catalysed by isochorismate synthase: KPNJ1_03971; menaquinone-specific isochorismate synthase: KPNJ1_01682.
2) Isochorismate <=> 2-Succinyl-5-enolpyruvyl-6-hydroxy-3-cyclohexene-1-carboxylate. Isochorismate + 2-Oxoglutarate <=> 2-Succinyl-5-enolpyruvyl-6-hydroxy-3-cyclohexene-1-carboxylate + CO2 (R08165, EC 2.2.1.9). Catalysed by 2-succinyl-5-enolpyruvyl-6-hydroxy-3-cyclohexene-1-carboxylate synthase: KPNJ1_01683.
3) 2-Succinyl-5-enolpyruvyl-6-hydroxy-3-cyclohexene-1-carboxylate <=> (1R,6R)-6-Hydroxy-2-succinylcyclohexa-2,4-diene-1-carboxylate. 2-Succinyl-5-enolpyruvyl-6-hydroxy-3-cyclohexene-1-carboxylate <=> (1R,6R)-6-Hydroxy-2-succinylcyclohexa-2,4-diene-1-carboxylate + Pyruvate (R08166, EC 4.2.99.20). Catalysed by 2-succinyl-6-hydroxy-2,4-cyclohexadiene-1-carboxylate synthase: KPNJ1_01684.
4) (1R,6R)-6-Hydroxy-2-succinylcyclohexa-2,4-diene-1-carboxylate <=> 2-Succinylbenzoate. 2-Succinylbenzoate + H2O <=> (1R,6R)-6-Hydroxy-2-succinylcyclohexa-2,4-diene-1-carboxylate (R04031, EC 4.2.1.113). Catalysed by o-succinylbenzoate synthase: KPNJ1_01686.
5) 2-Succinylbenzoate <=> 2-Succinylbenzoyl-CoA. ATP + 2-Succinylbenzoate + CoA <=> AMP + Diphosphate + 2-Succinylbenzoyl-CoA (R04030, EC 6.2.1.26). Catalysed by o-succinylbenzoate---CoA ligase: KPNJ1_01687.
6) 2-Succinylbenzoyl-CoA <=> 1,4-Dihydroxy-2-naphthoyl-CoA. 2-Succinylbenzoyl-CoA <=> 1,4-Dihydroxy-2-naphthoyl-CoA + H2O (R07263, EC 4.1.3.36). Catalysed by naphthoate synthase: KPNJ1_01685.
7) 1,4-Dihydroxy-2-naphthoyl-CoA <=> 1,4-Dihydroxy-2-naphthoate. 1,4-Dihydroxy-2-naphthoyl-CoA + H2O <=> 1,4-Dihydroxy-2-naphthoate + CoA (R07262, EC 3.1.2.28). Catalysed by 1,4-dihydroxy-2-naphthoyl-CoA hydrolase: KPNJ1_02298.
8) 1,4-Dihydroxy-2-naphthoate + all-trans-Polyprenyl diphosphate <=> Demethylmenaquinol. all-trans-Polyprenyl diphosphate + 1,4-Dihydroxy-2-naphthoate <=> Demethylmenaquinol + Diphosphate + CO2 (R10757, EC 2.5.1.74). Catalysed by 1,4-dihydroxy-2-naphthoate polyprenyltransferase: KPNJ1_05372.
9) Demethylmenaquinol <=> Menaquinol. Demethylmenaquinol + S-Adenosyl-L-methionine <=> Menaquinol + S-Adenosyl-L-homocysteine (R09736, EC 2.1.1.163). Catalysed by demethylmenaquinone methyltransferase / 2-methoxy-6-polyprenyl-1,4-benzoquinol methylase: KPNJ1_05266.

Ubiquinone biosynthesis, prokaryotes, chorismate (+ polyprenyl-PP) => ubiquinol (module M00117, complete in this genome)
1) Chorismate <=> 4-Hydroxybenzoate. 4-Hydroxybenzoate + Pyruvate <=> Chorismate (R01302, EC 4.1.3.40). Catalysed by chorismate lyase: KPNJ1_05165.
2) 4-Hydroxybenzoate + all-trans-Polyprenyl diphosphate <=> 4-Hydroxy-3-polyprenylbenzoate. all-trans-Polyprenyl diphosphate + 4-Hydroxybenzoate <=> 4-Hydroxy-3-polyprenylbenzoate + Diphosphate (R05000, EC 2.5.1.39). Catalysed by 4-hydroxybenzoate polyprenyltransferase: KPNJ1_05164.
3) 4-Hydroxy-3-polyprenylbenzoate <=> 2-Polyprenylphenol. 2-Polyprenylphenol + CO2 <=> 4-Hydroxy-3-polyprenylbenzoate (R04985, EC 4.1.1.98). Catalysed by 4-hydroxy-3-polyprenylbenzoate decarboxylase: KPNJ1_05257; flavin prenyltransferase: KPNJ1_01144, KPNJ1_01638.
4) 2-Polyprenylphenol <=> 2-Polyprenyl-6-hydroxyphenol. 2-Polyprenylphenol + NADPH + H+ + Oxygen <=> 2-Polyprenyl-6-hydroxyphenol + NADP+ + H2O (R08768, EC 1.14.13.240). Catalysed by 2-polyprenylphenol 6-hydroxylase: KPNJ1_00894.
5) 2-Polyprenyl-6-hydroxyphenol <=> 2-Polyprenyl-6-methoxyphenol. 2-Polyprenyl-6-hydroxyphenol + S-Adenosyl-L-methionine <=> 2-Polyprenyl-6-methoxyphenol + S-Adenosyl-L-homocysteine (R08769, EC 2.1.1.222). Catalysed by 2-polyprenyl-6-hydroxyphenyl methylase / 3-demethylubiquinone-9 3-methyltransferase: KPNJ1_01708.
6) 2-Polyprenyl-6-methoxyphenol <=> 2-Methoxy-6-all-trans-polyprenyl-1,4-benzoquinol. 2-Polyprenyl-6-methoxyphenol + Oxygen <=> 2-Methoxy-6-all-trans-polyprenyl-1,4-benzoquinol + H2O (R12658, EC 1.14.13.-). Catalysed by 2-octaprenyl-6-methoxyphenol hydroxylase: KPNJ1_00893.
7) 2-Methoxy-6-all-trans-polyprenyl-1,4-benzoquinol <=> 5-Methoxy-2-methyl-3-(all-trans-polyprenyl)benzene-1,4-diol. S-Adenosyl-L-methionine + 2-Methoxy-6-all-trans-polyprenyl-1,4-benzoquinol <=> S-Adenosyl-L-homocysteine + 5-Methoxy-2-methyl-3-(all-trans-polyprenyl)benzene-1,4-diol (R09737, EC 2.1.1.201). Catalysed by demethylmenaquinone methyltransferase / 2-methoxy-6-polyprenyl-1,4-benzoquinol methylase: KPNJ1_05266.
8) 5-Methoxy-2-methyl-3-(all-trans-polyprenyl)benzene-1,4-diol <=> 3-Demethylubiquinol. 5-Methoxy-2-methyl-3-(all-trans-polyprenyl)benzene-1,4-diol + Reduced acceptor + Oxygen <=> 3-Demethylubiquinol + Acceptor + H2O (R12067, EC 1.14.99.60). Catalysed by 3-demethoxyubiquinol 3-hydroxylase: KPNJ1_03890.
9) 3-Demethylubiquinol <=> Ubiquinol. S-Adenosyl-L-methionine + 3-Demethylubiquinol <=> S-Adenosyl-L-homocysteine + Ubiquinol (R12657, EC 2.1.1.64). Catalysed by 2-polyprenyl-6-hydroxyphenyl methylase / 3-demethylubiquinone-9 3-methyltransferase: KPNJ1_01708.

C5 isoprenoid biosynthesis, non-mevalonate pathway (module M00096, complete in this genome)
1) D-Glyceraldehyde 3-phosphate + Pyruvate <=> 1-Deoxy-D-xylulose 5-phosphate. Pyruvate + D-Glyceraldehyde 3-phosphate <=> 1-Deoxy-D-xylulose 5-phosphate + CO2 (R05636, EC 2.2.1.7). Catalysed by 1-deoxy-D-xylulose-5-phosphate synthase: KPNJ1_04322.
2) 1-Deoxy-D-xylulose 5-phosphate <=> 2-C-Methyl-D-erythritol 4-phosphate. 2-C-Methyl-D-erythritol 4-phosphate + NADP+ <=> 1-Deoxy-D-xylulose 5-phosphate + NADPH + H+ (R05688, EC 1.1.1.267). Catalysed by 1-deoxy-D-xylulose-5-phosphate reductoisomerase: KPNJ1_04534.
3) 2-C-Methyl-D-erythritol 4-phosphate <=> 4-(Cytidine 5'-diphospho)-2-C-methyl-D-erythritol. 2-C-Methyl-D-erythritol 4-phosphate + CTP <=> 4-(Cytidine 5'-diphospho)-2-C-methyl-D-erythritol + Diphosphate (R05633, EC 2.7.7.60). Catalysed by 2-C-methyl-D-erythritol 4-phosphate cytidylyltransferase: KPNJ1_01133.
4) 4-(Cytidine 5'-diphospho)-2-C-methyl-D-erythritol <=> 2-Phospho-4-(cytidine 5'-diphospho)-2-C-methyl-D-erythritol. 4-(Cytidine 5'-diphospho)-2-C-methyl-D-erythritol + ATP <=> 2-Phospho-4-(cytidine 5'-diphospho)-2-C-methyl-D-erythritol + ADP (R05634, EC 2.7.1.148). Catalysed by 4-diphosphocytidyl-2-C-methyl-D-erythritol kinase: KPNJ1_02207.
5) 2-Phospho-4-(cytidine 5'-diphospho)-2-C-methyl-D-erythritol <=> 2-C-Methyl-D-erythritol 2,4-cyclodiphosphate. 2-Phospho-4-(cytidine 5'-diphospho)-2-C-methyl-D-erythritol <=> 2-C-Methyl-D-erythritol 2,4-cyclodiphosphate + CMP (R05637, EC 4.6.1.12). Catalysed by 2-C-methyl-D-erythritol 2,4-cyclodiphosphate synthase: KPNJ1_01134.
6) 2-C-Methyl-D-erythritol 2,4-cyclodiphosphate <=> 1-Hydroxy-2-methyl-2-butenyl 4-diphosphate. 2-C-Methyl-D-erythritol 2,4-cyclodiphosphate + 2 Reduced ferredoxin <=> 1-Hydroxy-2-methyl-2-butenyl 4-diphosphate + H2O + 2 Oxidized ferredoxin (R08689, EC 1.17.7.1). Catalysed by (E)-4-hydroxy-3-methylbut-2-enyl-diphosphate synthase: KPNJ1_01437. Alternatively: 1-Hydroxy-2-methyl-2-butenyl 4-diphosphate + H2O + Oxidized flavodoxin <=> 2-C-Methyl-D-erythritol 2,4-cyclodiphosphate + Reduced flavodoxin (R10859, EC 1.17.7.3). Catalysed by (E)-4-hydroxy-3-methylbut-2-enyl-diphosphate synthase: KPNJ1_01437.
7) 1-Hydroxy-2-methyl-2-butenyl 4-diphosphate <=> Isopentenyl diphosphate. 1-Hydroxy-2-methyl-2-butenyl 4-diphosphate + 2 Reduced ferredoxin + 2 H+ <=> Isopentenyl diphosphate + 2 Oxidized ferredoxin + H2O (R05884, EC 1.17.7.4). Catalysed by 4-hydroxy-3-methylbut-2-en-1-yl diphosphate reductase: KPNJ1_04721.
8) Isopentenyl diphosphate <=> Dimethylallyl diphosphate (R01123, EC 5.3.3.2). Catalysed by isopentenyl-diphosphate Delta-isomerase: KPNJ1_00917.

Phenylacetate degradation, phenylaxetate => acetyl-CoA/succinyl-CoA (module M00878, complete in this genome)
1) Phenylacetic acid <=> Phenylacetyl-CoA. ATP + Phenylacetic acid + CoA <=> AMP + Diphosphate + Phenylacetyl-CoA (R02539, EC 6.2.1.30). Catalysed by phenylacetate-CoA ligase: KPNJ1_03018.
2) Phenylacetyl-CoA <=> 2-(1,2-Epoxy-1,2-dihydrophenyl)acetyl-CoA. Phenylacetyl-CoA + Oxygen + NADPH + H+ <=> 2-(1,2-Epoxy-1,2-dihydrophenyl)acetyl-CoA + H2O + NADP+ (R09838, EC 1.14.13.149). Catalysed by ring-1,2-phenylacetyl-CoA epoxidase subunit PaaA: KPNJ1_03028; ring-1,2-phenylacetyl-CoA epoxidase subunit PaaB: KPNJ1_03027; ring-1,2-phenylacetyl-CoA epoxidase subunit PaaC: KPNJ1_03026; ring-1,2-phenylacetyl-CoA epoxidase subunit PaaD: KPNJ1_03025; ring-1,2-phenylacetyl-CoA epoxidase subunit PaaE: KPNJ1_03024.
3) 2-(1,2-Epoxy-1,2-dihydrophenyl)acetyl-CoA <=> 2-Oxepin-2(3H)-ylideneacetyl-CoA (R09837, EC 5.3.3.18). Catalysed by 2-(1,2-epoxy-1,2-dihydrophenyl)acetyl-CoA isomerase: KPNJ1_03022.
4) 2-Oxepin-2(3H)-ylideneacetyl-CoA <=> 3-Oxo-5,6-dehydrosuberyl-CoA semialdehyde. 2-Oxepin-2(3H)-ylideneacetyl-CoA + H2O <=> 3-Oxo-5,6-dehydrosuberyl-CoA semialdehyde (R09836, EC 3.3.2.12). Catalysed by oxepin-CoA hydrolase / 3-oxo-5,6-dehydrosuberyl-CoA semialdehyde dehydrogenase: KPNJ1_03029.
5) 3-Oxo-5,6-dehydrosuberyl-CoA semialdehyde <=> 3-Oxo-5,6-dehydrosuberyl-CoA. 3-Oxo-5,6-dehydrosuberyl-CoA semialdehyde + NADP+ + H2O <=> 3-Oxo-5,6-dehydrosuberyl-CoA + NADPH + H+ (R09820, EC 1.2.1.91). Catalysed by oxepin-CoA hydrolase / 3-oxo-5,6-dehydrosuberyl-CoA semialdehyde dehydrogenase: KPNJ1_03029.
6) 3-Oxo-5,6-dehydrosuberyl-CoA <=> 5-Carboxy-2-pentenoyl-CoA. 3-Oxo-5,6-dehydrosuberyl-CoA + CoA <=> 5-Carboxy-2-pentenoyl-CoA + Acetyl-CoA (R09839, EC 2.3.1.223). Catalysed by 3-oxo-5,6-didehydrosuberyl-CoA/3-oxoadipyl-CoA thiolase: KPNJ1_03019; 2-(1,2-epoxy-1,2-dihydrophenyl)acetyl-CoA isomerase: KPNJ1_03022.
7) 5-Carboxy-2-pentenoyl-CoA <=> (3S)-3-Hydroxyadipyl-CoA. 5-Carboxy-2-pentenoyl-CoA + H2O <=> (3S)-3-Hydroxyadipyl-CoA (R06942, EC 4.2.1.17). Catalysed by enoyl-CoA hydratase: KPNJ1_03023; 3-hydroxyacyl-CoA dehydrogenase / enoyl-CoA hydratase / 3-hydroxybutyryl-CoA epimerase: KPNJ1_01615; 3-hydroxyacyl-CoA dehydrogenase / enoyl-CoA hydratase / 3-hydroxybutyryl-CoA epimerase / enoyl-CoA isomerase: KPNJ1_05254.
8) (3S)-3-Hydroxyadipyl-CoA <=> 3-Oxoadipyl-CoA. (3S)-3-Hydroxyadipyl-CoA + NAD+ <=> 3-Oxoadipyl-CoA + NADH + H+ (R06941, EC 1.1.1.157, 1.1.1.35). Catalysed by 3-hydroxybutyryl-CoA dehydrogenase: KPNJ1_02414, KPNJ1_03021; 3-hydroxyacyl-CoA dehydrogenase / enoyl-CoA hydratase / 3-hydroxybutyryl-CoA epimerase: KPNJ1_01615; 3-hydroxyacyl-CoA dehydrogenase / enoyl-CoA hydratase / 3-hydroxybutyryl-CoA epimerase / enoyl-CoA isomerase: KPNJ1_05254.
9) 3-Oxoadipyl-CoA <=> Succinyl-CoA. Succinyl-CoA + Acetyl-CoA <=> CoA + 3-Oxoadipyl-CoA (R00829, EC 2.3.1.16, 2.3.1.174). Catalysed by acetyl-CoA acyltransferase: KPNJ1_01613, KPNJ1_05255; 3-oxo-5,6-didehydrosuberyl-CoA/3-oxoadipyl-CoA thiolase: KPNJ1_03019.

Thiamine biosynthesis, prokaryotes, AIR (+ DXP/tyrosine) => TMP/TPP (module M00127, complete in this genome)
1) Sulfur-carrier protein <=> Adenylyl-[sulfur-carrier protein]. Sulfur-carrier protein + ATP <=> Adenylyl-[sulfur-carrier protein] + Diphosphate (R07459, EC 2.7.7.73). Catalysed by sulfur carrier protein ThiS adenylyltransferase: KPNJ1_05223.
2) Adenylyl-[sulfur-carrier protein] <=> Thiocarboxy-[sulfur-carrier protein]. [Enzyme]-S-sulfanylcysteine + Adenylyl-[sulfur-carrier protein] + Reduced acceptor <=> AMP + Thiocarboxy-[sulfur-carrier protein] + [Enzyme]-cysteine + Acceptor (R07461, EC 2.8.1.4). Catalysed by tRNA uracil 4-sulfurtransferase: KPNJ1_04319.
3) New starting compound: L-Tyrosine <=> Iminoglycine. L-Tyrosine + S-Adenosyl-L-methionine + Reduced acceptor <=> Iminoglycine + 4-Cresol + 5'-Deoxyadenosine + L-Methionine + Acceptor (R10246, EC 4.1.99.19). Catalysed by 2-iminoacetate synthase: KPNJ1_05226.
4) 1-Deoxy-D-xylulose 5-phosphate + Iminoglycine + Thiocarboxy-[sulfur-carrier protein] <=> 2-[(2R,5Z)-2-Carboxy-4-methylthiazol-5(2H)-ylidene]ethyl phosphate. 1-Deoxy-D-xylulose 5-phosphate + Iminoglycine + Thiocarboxy-[sulfur-carrier protein] <=> 2-[(2R,5Z)-2-Carboxy-4-methylthiazol-5(2H)-ylidene]ethyl phosphate + Sulfur-carrier protein + 2 H2O (R10247, EC 2.8.1.10). Catalysed by thiazole synthase: KPNJ1_05225.
5) 2-[(2R,5Z)-2-Carboxy-4-methylthiazol-5(2H)-ylidene]ethyl phosphate <=> 2-(2-Carboxy-4-methylthiazol-5-yl)ethyl phosphate. Reaction R09977. No gene is listed for this step.
6) New starting compound: Aminoimidazole ribotide <=> 4-Amino-2-methyl-5-(phosphooxymethyl)pyrimidine. Aminoimidazole ribotide + S-Adenosyl-L-methionine <=> 4-Amino-2-methyl-5-(phosphooxymethyl)pyrimidine + 5'-Deoxyadenosine + L-Methionine + Formate + CO (R03472, EC 4.1.99.17). Catalysed by phosphomethylpyrimidine synthase: KPNJ1_05221.
7) 4-Amino-2-methyl-5-(phosphooxymethyl)pyrimidine <=> 4-Amino-5-hydroxymethyl-2-methylpyrimidine diphosphate. ATP + 4-Amino-2-methyl-5-(phosphooxymethyl)pyrimidine <=> ADP + 4-Amino-5-hydroxymethyl-2-methylpyrimidine diphosphate (R04509, EC 2.7.4.7). Catalysed by hydroxymethylpyrimidine/phosphomethylpyrimidine kinase: KPNJ1_01809.
8) 4-Amino-5-hydroxymethyl-2-methylpyrimidine diphosphate + 2-(2-Carboxy-4-methylthiazol-5-yl)ethyl phosphate <=> Thiamin monophosphate. 4-Amino-5-hydroxymethyl-2-methylpyrimidine diphosphate + 2-(2-Carboxy-4-methylthiazol-5-yl)ethyl phosphate <=> Thiamin monophosphate + Diphosphate + CO2 (R10712, EC 2.5.1.3). Catalysed by thiamine-phosphate pyrophosphorylase: KPNJ1_05222.
9) Thiamin monophosphate <=> Thiamin diphosphate. ATP + Thiamin monophosphate <=> ADP + Thiamin diphosphate (R00617, EC 2.7.4.16). Catalysed by thiamine-monophosphate kinase: KPNJ1_04325.

Deoxyribonucleotide biosynthesis, ADP/GDP/CDP/UDP => dATP/dGTP/dCTP/dUTP (module M00053, complete in this genome)
1) ADP <=> dADP. dADP + Thioredoxin disulfide + H2O <=> Thioredoxin + ADP (R02017, EC 1.17.4.1). Catalysed by ribonucleoside-diphosphate reductase alpha chain: KPNJ1_01237, KPNJ1_01707; ribonucleoside-diphosphate reductase beta chain: KPNJ1_01236, KPNJ1_01706.
2) dADP <=> dATP. ATP + dADP <=> ADP + dATP (R01137, EC 2.7.4.6). Catalysed by nucleoside-diphosphate kinase: KPNJ1_01433.
3) New starting compound: GDP <=> dGDP. dGDP + Thioredoxin disulfide + H2O <=> GDP + Thioredoxin (R02019, EC 1.17.4.1). Catalysed by ribonucleoside-diphosphate reductase alpha chain: KPNJ1_01237, KPNJ1_01707; ribonucleoside-diphosphate reductase beta chain: KPNJ1_01236, KPNJ1_01706.
4) dGDP <=> dGTP. ATP + dGDP <=> ADP + dGTP (R01857, EC 2.7.4.6). Catalysed by nucleoside-diphosphate kinase: KPNJ1_01433.
5) New starting compound: CDP <=> dCDP. dCDP + Thioredoxin disulfide + H2O <=> Thioredoxin + CDP (R02024, EC 1.17.4.1). Catalysed by ribonucleoside-diphosphate reductase alpha chain: KPNJ1_01237, KPNJ1_01707; ribonucleoside-diphosphate reductase beta chain: KPNJ1_01236, KPNJ1_01706.
6) dCDP <=> dCTP. ATP + dCDP <=> ADP + dCTP (R02326, EC 2.7.4.6). Catalysed by nucleoside-diphosphate kinase: KPNJ1_01433.
7) New starting compound: UDP <=> dUDP. dUDP + Thioredoxin disulfide + H2O <=> Thioredoxin + UDP (R02018, EC 1.17.4.1). Catalysed by ribonucleoside-diphosphate reductase alpha chain: KPNJ1_01237, KPNJ1_01707; ribonucleoside-diphosphate reductase beta chain: KPNJ1_01236, KPNJ1_01706.
8) dUDP <=> dUTP. ATP + dUDP <=> ADP + dUTP (R02331, EC 2.7.4.6). Catalysed by nucleoside-diphosphate kinase: KPNJ1_01433.

Gluconeogenesis, oxaloacetate => fructose-6P (module M00003, complete in this genome)
1) Oxaloacetate <=> Phosphoenolpyruvate. ATP + Oxaloacetate <=> ADP + Phosphoenolpyruvate + CO2 (R00341, EC 4.1.1.49). Catalysed by phosphoenolpyruvate carboxykinase (ATP): KPNJ1_00361, KPNJ1_02148.
2) Phosphoenolpyruvate <=> 2-Phospho-D-glycerate. Reaction R00658 (KPNJ1_01117), as in step 9 of module M00001.
3) 2-Phospho-D-glycerate <=> 3-Phospho-D-glycerate. Reaction R01518 (KPNJ1_03825, KPNJ1_00161, KPNJ1_04754), as in step 8 of module M00001.
4) 3-Phospho-D-glycerate <=> 3-Phospho-D-glyceroyl phosphate. Reaction R01512 (KPNJ1_00880), as in step 7 of module M00001.
5) 3-Phospho-D-glyceroyl phosphate <=> D-Glyceraldehyde 3-phosphate. Reaction R01061 (KPNJ1_02772, KPNJ1_02991, KPNJ1_03323), as in step 6 of module M00001.
6) D-Glyceraldehyde 3-phosphate <=> Glycerone phosphate. Reaction R01015 (KPNJ1_00109), as in step 5 of module M00001.
7) Glycerone phosphate + D-Glyceraldehyde 3-phosphate <=> D-Fructose 1,6-bisphosphate. Reaction R01068 (KPNJ1_00881, KPNJ1_04349, KPNJ1_05402, KPNJ1_01810), as in step 4 of module M00001.
8) D-Fructose 1,6-bisphosphate <=> D-Fructose 6-phosphate. D-Fructose 1,6-bisphosphate + H2O <=> D-Fructose 6-phosphate + Orthophosphate (R00762, EC 3.1.3.11). Catalysed by fructose-1,6-bisphosphatase II: KPNJ1_00113; fructose-1,6-bisphosphatase I: KPNJ1_05005.

Benzoate degradation, benzoate => catechol / methylbenzoate => methylcatechol (module M00551, complete in this genome)
1) Benzoate <=> (1R,6S)-1,6-Dihydroxycyclohexa-2,4-diene-1-carboxylate. Benzoate + NADH + H+ + Oxygen <=> (1R,6S)-1,6-Dihydroxycyclohexa-2,4-diene-1-carboxylate + NAD+ (R05621, EC 1.14.12.10). Catalysed by benzoate/toluate 1,2-dioxygenase subunit alpha: KPNJ1_02605; benzoate/toluate 1,2-dioxygenase subunit beta: KPNJ1_02606; benzoate/toluate 1,2-dioxygenase reductase component: KPNJ1_02607.
2) (1R,6S)-1,6-Dihydroxycyclohexa-2,4-diene-1-carboxylate <=> Catechol. (1R,6S)-1,6-Dihydroxycyclohexa-2,4-diene-1-carboxylate + NAD+ <=> Catechol + NADH + CO2 + H+ (R00813, EC 1.3.1.25). Catalysed by dihydroxycyclohexadiene carboxylate dehydrogenase: KPNJ1_02608.
3) New starting compound: Toluate <=> cis-1,2-Dihydroxy-4-methylcyclohexa-3,5-diene-1-carboxylate. Toluate + Oxygen + NADH + H+ <=> cis-1,2-Dihydroxy-4-methylcyclohexa-3,5-diene-1-carboxylate + NAD+ (R05290, EC 1.14.12.-). Catalysed by benzoate/toluate 1,2-dioxygenase subunit alpha: KPNJ1_02605; benzoate/toluate 1,2-dioxygenase subunit beta: KPNJ1_02606; benzoate/toluate 1,2-dioxygenase reductase component: KPNJ1_02607.
4) cis-1,2-Dihydroxy-4-methylcyclohexa-3,5-diene-1-carboxylate <=> 4-Methylcatechol. cis-1,2-Dihydroxy-4-methylcyclohexa-3,5-diene-1-carboxylate + NAD+ <=> 4-Methylcatechol + CO2 + NADH + H+ (R05292, EC 1.3.1.67). Catalysed by dihydroxycyclohexadiene carboxylate dehydrogenase: KPNJ1_02608.
5) New starting compound: o-Toluate <=> 1,2-Dihydroxy-6-methylcyclohexa-3,5-dienecarboxylate. o-Toluate + Oxygen + NADH + H+ <=> 1,2-Dihydroxy-6-methylcyclohexa-3,5-dienecarboxylate + NAD+ (R05428, EC 1.14.12.-). Catalysed by benzoate/toluate 1,2-dioxygenase subunit alpha: KPNJ1_02605; benzoate/toluate 1,2-dioxygenase subunit beta: KPNJ1_02606; benzoate/toluate 1,2-dioxygenase reductase component: KPNJ1_02607.
6) 1,2-Dihydroxy-6-methylcyclohexa-3,5-dienecarboxylate <=> 2,3-Dihydroxytoluene. 1,2-Dihydroxy-6-methylcyclohexa-3,5-dienecarboxylate + NAD+ <=> 2,3-Dihydroxytoluene + NADH + CO2 + H+ (R05314, EC 1.3.1.68). Catalysed by dihydroxycyclohexadiene carboxylate dehydrogenase: KPNJ1_02608.
7) New starting compound: m-Methylbenzoate <=> 1,6-Dihydroxy-5-methylcyclohexa-2,4-dienecarboxylate. m-Methylbenzoate + NADH + Oxygen + H+ <=> 1,6-Dihydroxy-5-methylcyclohexa-2,4-dienecarboxylate + NAD+ (R05665, EC 1.14.12.-). Catalysed by benzoate/toluate 1,2-dioxygenase subunit alpha: KPNJ1_02605; benzoate/toluate 1,2-dioxygenase subunit beta: KPNJ1_02606; benzoate/toluate 1,2-dioxygenase reductase component: KPNJ1_02607.
8) 1,6-Dihydroxy-5-methylcyclohexa-2,4-dienecarboxylate <=> 2,3-Dihydroxytoluene. 1,6-Dihydroxy-5-methylcyclohexa-2,4-dienecarboxylate + NAD+ <=> 2,3-Dihydroxytoluene + CO2 + NADH + H+ (R05309, EC 1.3.1.-). Catalysed by dihydroxycyclohexadiene carboxylate dehydrogenase: KPNJ1_02608.

Siroheme biosynthesis, glutamyl-tRNA => siroheme (module M00846, complete in this genome)
1) L-Glutamyl-tRNA(Glu) <=> (S)-4-Amino-5-oxopentanoate. Reaction R04109 (KPNJ1_02209), as in step 2 of module M00121.
2) (S)-4-Amino-5-oxopentanoate <=> 5-Aminolevulinate. Reaction R02272 (KPNJ1_04551), as in step 3 of module M00121.
3) 5-Aminolevulinate <=> Porphobilinogen. Reaction R00036 (KPNJ1_04385), as in step 4 of module M00121.
4) Porphobilinogen <=> Hydroxymethylbilane. Reaction R00084 (KPNJ1_05292), as in step 5 of module M00121.
5) Hydroxymethylbilane <=> Uroporphyrinogen III. Reaction R03165 (KPNJ1_05293), as in step 6 of module M00121.
6) Uroporphyrinogen III <=> Precorrin 2. 2 S-Adenosyl-L-methionine + Uroporphyrinogen III <=> 2 S-Adenosyl-L-homocysteine + Precorrin 2 (R03194, EC 2.1.1.107). Catalysed by uroporphyrin-III C-methyltransferase / precorrin-2 dehydrogenase / sirohydrochlorin ferrochelatase: KPNJ1_00382, KPNJ1_01127; uroporphyrin-III C-methyltransferase: KPNJ1_05294.
7) Precorrin 2 <=> Sirohydrochlorin. Precorrin 2 + NAD+ <=> Sirohydrochlorin + NADH + H+ (R03947, EC 1.3.1.76). Catalysed by uroporphyrin-III C-methyltransferase / precorrin-2 dehydrogenase / sirohydrochlorin ferrochelatase: KPNJ1_00382, KPNJ1_01127.
8) Sirohydrochlorin <=> Siroheme. Siroheme + 2 H+ <=> Fe2+ + Sirohydrochlorin (R02864, EC 4.99.1.4). Catalysed by uroporphyrin-III C-methyltransferase / precorrin-2 dehydrogenase / sirohydrochlorin ferrochelatase: KPNJ1_00382, KPNJ1_01127.

Ubiquinone biosynthesis, O2-independent, prokaryotes, chorismate (+ polyprenyl-PP) => ubiquinol (module M00989, complete in this genome)
1) Chorismate <=> 4-Hydroxybenzoate. Reaction R01302 (KPNJ1_05165), as in step 1 of module M00117.
2) 4-Hydroxybenzoate + all-trans-Polyprenyl diphosphate <=> 4-Hydroxy-3-polyprenylbenzoate. Reaction R05000 (KPNJ1_05164), as in step 2 of module M00117.
3) 4-Hydroxy-3-polyprenylbenzoate <=> 2-Polyprenylphenol. Reaction R04985 (KPNJ1_05257, KPNJ1_01144, KPNJ1_01638), as in step 3 of module M00117.
